Cardiolipin Biosynthesis CL(20:4(5Z,8Z,11Z,14Z)/16:1(9Z)/18:2(9Z,12Z)/22:5(7Z,10Z,13Z,16Z,19Z)) (SMP0688902)

Organism: Rattus norvegicus
Category: Metabolite Pathway / Metabolic

Summary:
Cardiolipin (CL) is an important component of the inner mitochondrial membrane where it constitutes about 20% of the total lipid composition. It is essential for the optimal function of numerous enzymes that are involved in mitochondrial energy metabolism (Wikipedia). Cardiolipin biosynthesis occurs mainly in the mitochondria, but there also exists an alternative synthesis route for CDP-diacylglycerol that takes place in the endoplasmic reticulum. This second route may supplement this pathway. All membrane-localized enzymes are coloured dark green in the image. First, dihydroxyacetone phosphate (or glycerone phosphate) from glycolysis is used by the cytosolic enzyme glycerol-3-phosphate dehydrogenase [NAD(+)] to synthesize sn-glycerol 3-phosphate. Second, the mitochondrial outer membrane enzyme glycerol-3-phosphate acyltransferase esterifies an acyl-group to the sn-1 position of sn-glycerol 3-phosphate to form 1-acyl-sn-glycerol 3-phosphate (lysophosphatidic acid or LPA). Third, the enzyme 1-acyl-sn-glycerol-3-phosphate acyltransferase converts LPA into phosphatidic acid (PA or 1,2-diacyl-sn-glycerol 3-phosphate) by esterifying an acyl-group to the sn-2 position of the glycerol backbone. PA is then transferred to the inner mitochondrial membrane to continue cardiolipin synthesis. Fourth, magnesium-dependent phosphatidate cytidylyltransferase catalyzes the conversion of PA into CDP-diacylglycerol. Fifth, CDP-diacylglycerol--glycerol-3-phosphate 3-phosphatidyltransferase synthesizes phosphatidylglycerophosphate (PGP). Sixth, phosphatidylglycerophosphatase and protein-tyrosine phosphatase dephosphorylates PGP to form phosphatidylglycerol (PG). Last, cardiolipin synthase catalyzes the synthesis of cardiolipin by transferring a phosphatidyl group from a second CDP-diacylglycerol to PG. It requires a divalent metal cation cofactor.

References:
PMID 15057822, PMID 22673903, PMID 15489334, PMID 15632090